A KEGG organism pathway
Organism: Desulfuromonas sp. AOP6 (Prokaryotes > Bacteria > Thermodesulfobacteriota > Desulfuromonas) (part 5 of 6)
Derived from the reference map by orthology, which does not show that the pathway is active here.

Further reactions:
Indoleglycerol phosphate <=> Indole. Indoleglycerol phosphate <=> Indole + D-Glyceraldehyde 3-phosphate (R02340, EC 4.2.1.20). Catalysed by tryptophan synthase alpha chain: trpA; tryptophan synthase beta chain: trpB_1; tryptophan synthase beta chain: trpB_2.
Nitrogen <=> Ammonia. 16 ATP + Nitrogen + 8 Reduced ferredoxin + 8 H+ + 16 H2O <=> 16 Orthophosphate + 16 ADP + 8 Oxidized ferredoxin + 2 Ammonia + Hydrogen (R05185, EC 1.18.6.1). Catalysed by nitrogenase molybdenum-iron protein alpha chain: nifD (AOP6_2666); nitrogenase iron protein NifH: nifH (AOP6_2667); nitrogenase molybdenum-iron protein beta chain: nifK (AOP6_2665).
CO2 <=> Formate. Formate + NADP+ <=> CO2 + NADPH + H+ (R00134, EC 1.17.1.10). Catalysed by formate dehydrogenase (NADP+) alpha subunit: sfrA (AOP6_2711); formate dehydrogenase (NADP+) beta subunit: sfrB (AOP6_2712).
5,10-Methylenetetrahydrofolate <=> 5-Methyltetrahydrofolate. 5-Methyltetrahydrofolate + NAD+ <=> 5,10-Methylenetetrahydrofolate + NADH + H+ (R07168, EC 1.5.1.54). Catalysed by methylenetetrahydrofolate reductase (NADH): metF-1 (AOP6_0749); methionine synthase / methylenetetrahydrofolate reductase (NADH): metF-2.
O-Phospho-4-hydroxy-L-threonine <=> 2-Amino-3-oxo-4-phosphonooxybutyrate. O-Phospho-4-hydroxy-L-threonine + NAD+ <=> 2-Amino-3-oxo-4-phosphonooxybutyrate + NADH + H+ (R05681, EC 1.1.1.262). Catalysed by 4-hydroxythreonine-4-phosphate dehydrogenase: pdxA (AOP6_2973).
2-Amino-3-oxo-4-phosphonooxybutyrate <=> 3-Amino-2-oxopropyl phosphate. 2-Amino-3-oxo-4-phosphonooxybutyrate <=> 3-Amino-2-oxopropyl phosphate + CO2 (R07406, EC 1.1.1.262). Catalysed by 4-hydroxythreonine-4-phosphate dehydrogenase: pdxA.
3-Amino-2-oxopropyl phosphate <=> Pyridoxine phosphate. 3-Amino-2-oxopropyl phosphate + 1-Deoxy-D-xylulose 5-phosphate <=> Pyridoxine phosphate + Orthophosphate + 2 H2O (R05838, EC 2.6.99.2). Catalysed by pyridoxine 5-phosphate synthase: pdxJ (AOP6_2198).
Thiamin monophosphate <=> Thiamine. Thiamin monophosphate + H2O <=> Thiamine + Orthophosphate (R02135, EC 3.1.3.100). Catalysed by ribosome biogenesis GTPase / thiamine phosphate phosphatase: rsgA (AOP6_1766).
L-Threonine <=> 2-Oxobutanoate. L-Threonine <=> 2-Oxobutanoate + Ammonia (R00996, EC 4.3.1.19). Catalysed by threonine dehydratase: ilvA1 (AOP6_1448).
7,8-Dihydroneopterin 3'-triphosphate <=> 6-Pyruvoyltetrahydropterin. 7,8-Dihydroneopterin 3'-triphosphate <=> 6-Pyruvoyltetrahydropterin + Triphosphate (R04286, EC 4.2.3.12). Catalysed by 6-pyruvoyltetrahydropterin/6-carboxytetrahydropterin synthase: queD.
Ammonia <=> L-Glutamine. ATP + L-Glutamate + Ammonia <=> ADP + Orthophosphate + L-Glutamine (R00253, EC 6.3.1.2). Catalysed by glutamine synthetase: glnA (AOP6_1234).
(2R)-3-Sulfolactate <=> 3-Sulfopyruvate. (2R)-3-Sulfolactate + NAD+ <=> 3-Sulfopyruvate + NADH + H+ (R07136, EC 1.1.1.37). Catalysed by malate dehydrogenase: mdh.
Propanoyl-CoA <=> Propenoyl-CoA. Electron-transferring flavoprotein + Propanoyl-CoA <=> Reduced electron-transferring flavoprotein + Propenoyl-CoA (R04432, EC 1.3.8.1). Catalysed by butyryl-CoA dehydrogenase: AOP6_1738, bcd.
O-Phospho-L-homoserine <=> L-Threonine. O-Phospho-L-homoserine + H2O <=> L-Threonine + Orthophosphate (R01466, EC 4.2.3.1). Catalysed by threonine synthase: thrC (AOP6_1235).
4'-Dephosphorylated 1-PEtN-KDO-lipid A <=> H. pylori KDO-lipid A. 4'-Dephosphorylated 1-PEtN-KDO-lipid A + H2O <=> H. pylori KDO-lipid A + (R)-3-(Tetradecanoyloxy)hexadecanoic acid (R12204, EC 3.1.1.-). Catalysed by lipid A 3-O-deacylase: AOP6_0055.
GTP <=> (8S)-3',8-Cyclo-7,8-dihydroguanosine 5'-triphosphate. GTP + S-Adenosyl-L-methionine + Reduced acceptor <=> (8S)-3',8-Cyclo-7,8-dihydroguanosine 5'-triphosphate + 5'-Deoxyadenosine + L-Methionine + Acceptor (R09394, EC 4.1.99.22). Catalysed by GTP 3',8-cyclase: moaA (AOP6_1125).
(8S)-3',8-Cyclo-7,8-dihydroguanosine 5'-triphosphate <=> Precursor Z. (8S)-3',8-Cyclo-7,8-dihydroguanosine 5'-triphosphate + H2O <=> Precursor Z + Diphosphate (R11372, EC 4.6.1.17). Catalysed by cyclic pyranopterin monophosphate synthase: moaC (AOP6_1128).
Adenylated molybdopterin <=> Molybdoenzyme molybdenum cofactor. Adenylated molybdopterin + Molybdate <=> Molybdoenzyme molybdenum cofactor + AMP + H2O (R09735, EC 2.10.1.1). Catalysed by molybdopterin molybdotransferase: moeA (AOP6_1124).
L-Serine <=> Pyruvate. L-Serine <=> Pyruvate + Ammonia (R00220, EC 4.3.1.19). Catalysed by threonine dehydratase: ilvA1.
8-Amino-7-(carboxyamino)nonanoate <=> Dethiobiotin. 8-Amino-7-(carboxyamino)nonanoate + ATP <=> Dethiobiotin + ADP + Orthophosphate (R12934, EC 6.3.3.3). Catalysed by dethiobiotin synthetase: bioD.
D-Glucose 1-phosphate <=> CDP-glucose. CTP + D-Glucose 1-phosphate <=> Diphosphate + CDP-glucose (R00956, EC 2.7.7.33). Catalysed by glucose-1-phosphate cytidylyltransferase: AOP6_1274.
L-Glutamate + L-Cysteine <=> gamma-L-Glutamyl-L-cysteine. ATP + L-Glutamate + L-Cysteine <=> ADP + Orthophosphate + gamma-L-Glutamyl-L-cysteine (R00894, EC 6.3.2.2). Catalysed by glutamate---cysteine ligase: AOP6_2884.
1D-myo-Inositol 3-phosphate <=> myo-Inositol. 1D-myo-Inositol 3-phosphate + H2O <=> myo-Inositol + Orthophosphate (R01187, EC 3.1.3.25). Catalysed by myo-inositol-1(or 4)-monophosphatase: hisN (AOP6_2056).
1-Acyl-sn-glycerol 3-phosphate <=> Phosphatidate. Phosphatidate + CoA <=> 1-Acyl-sn-glycerol 3-phosphate + Acyl-CoA (R02241, EC 2.3.1.51). Catalysed by 1-acyl-sn-glycerol-3-phosphate acyltransferase: AOP6_0590, AOP6_1569.
(S)-1-Pyrroline-5-carboxylate <=> L-Proline. L-Proline + NAD+ <=> (S)-1-Pyrroline-5-carboxylate + NADH + H+ (R01248, EC 1.5.1.2). Catalysed by pyrroline-5-carboxylate reductase: proC.
Fe-coproporphyrin III <=> Heme. Fe-coproporphyrin III + 2 S-Adenosyl-L-methionine <=> Heme + 2 CO2 + 2 5'-Deoxyadenosine + 2 L-Methionine (R12002, EC 1.3.98.6). Catalysed by AdoMet-dependent heme synthase: AOP6_0642.
L-Arogenate <=> L-Phenylalanine. L-Arogenate <=> L-Phenylalanine + H2O + CO2 (R00691, EC 4.2.1.51). Catalysed by chorismate mutase / prephenate dehydratase: pheA.
Nitrite <=> Ammonia. Ammonia + 2 H2O + 6 Ferricytochrome c <=> Nitrite + 6 Ferrocytochrome c + 6 H+ (R05712, EC 1.7.2.2). Catalysed by nitrite reductase (cytochrome c-552): nrfA (AOP6_1033); cytochrome c nitrite reductase small subunit: nrfH (AOP6_1032).
Starch <=> D-Glucose 1-phosphate. Starch + Orthophosphate <=> Amylose + D-Glucose 1-phosphate (R02111, EC 2.4.1.1). Catalysed by glycogen phosphorylase: AOP6_1572, glgP (AOP6_2818); 4-alpha-glucanotransferase: malQ (AOP6_2142).
UDP-N-acetyl-alpha-D-glucosamine <=> UDP-N-acetyl-D-mannosamine (R00420, EC 5.1.3.14). Catalysed by UDP-N-acetylglucosamine 2-epimerase (non-hydrolysing): AOP6_1865.
Ubiquinone + NADH + H+ => Ubiquinol + NAD+. Ubiquinone + NADH + H+ + 4 H+ <=> Ubiquinol + NAD+ + 4 H+ (R11945, EC 7.1.1.2). Catalysed by NADH-quinone oxidoreductase subunit A: nuoA1 (AOP6_0143), nuoA2 (AOP6_2697); NADH-quinone oxidoreductase subunit B: nuoB (AOP6_0144); NADH-quinone oxidoreductase subunit C: nuoC (AOP6_0145); NADH-quinone oxidoreductase subunit D: nuoD (AOP6_0146); NADH-quinone oxidoreductase subunit E: nuoE-1 (AOP6_0147), nuoE-2 (AOP6_2699); NADH-quinone oxidoreductase subunit F: nuoF-1 (AOP6_0148), nuoF-2 (AOP6_2700); NADH-quinone oxidoreductase subunit G: nuoG-1 (AOP6_0149), nuoG-2 (AOP6_2701); NADH-quinone oxidoreductase subunit H: nuoH1 (AOP6_0151), nuoH2 (AOP6_2702); NADH-quinone oxidoreductase subunit I: nuoI1 (AOP6_0152), nuoI2 (AOP6_2703); NADH-quinone oxidoreductase subunit J: nuoJ-1 (AOP6_0153), nuoJ-2 (AOP6_2704); NADH-quinone oxidoreductase subunit K: nuoK1 (AOP6_0154), nuoK2 (AOP6_2705); NADH-quinone oxidoreductase subunit L: nuoL-1 (AOP6_0155), nuoL-2 (AOP6_2706); NADH-quinone oxidoreductase subunit M: nuoM-1 (AOP6_0156), nuoM-2 (AOP6_2707); NADH-quinone oxidoreductase subunit N: nuoN-1 (AOP6_0157), nuoN-2 (AOP6_2708); NADH-quinone oxidoreductase subunit B/C/D: nuoBCD (AOP6_2698).
D-Ribose 5-phosphate <=> 5-Phospho-alpha-D-ribose 1-diphosphate. ATP + D-Ribose 5-phosphate <=> AMP + 5-Phospho-alpha-D-ribose 1-diphosphate (R01049, EC 2.7.6.1). Catalysed by ribose-phosphate pyrophosphokinase: prsA (AOP6_2126).
2-Oxoadipate <=> Glutaryl-CoA. 2-Oxoadipate + CoA + NAD+ <=> Glutaryl-CoA + CO2 + NADH + H+ (R01933, EC 1.2.1.-). Catalysed by dihydrolipoyl dehydrogenase: lpdA-1; 2-oxoglutarate dehydrogenase E2 component (dihydrolipoamide succinyltransferase): sucB.
Malonyl-[acyl-carrier protein] + Hexadecanoyl-[acp] <=> 3-Oxostearoyl-[acp]. Hexadecanoyl-[acp] + Malonyl-[acyl-carrier protein] <=> 3-Oxostearoyl-[acp] + Acyl-carrier protein + CO2 (R07762, EC 2.3.1.179). Catalysed by 3-oxoacyl-[acyl-carrier-protein] synthase II: fabF-2.
3-Oxostearoyl-[acp] <=> (3R)-3-Hydroxyoctadecanoyl-[acyl-carrier protein]. 3-Oxostearoyl-[acp] + NADPH + H+ <=> (3R)-3-Hydroxyoctadecanoyl-[acyl-carrier protein] + NADP+ (R07763, EC 1.1.1.100). Catalysed by 3-oxoacyl-[acyl-carrier protein] reductase: fabG-2.
(3R)-3-Hydroxyoctadecanoyl-[acyl-carrier protein] <=> (2E)-Octadecenoyl-[acp]. (3R)-3-Hydroxyoctadecanoyl-[acyl-carrier protein] <=> (2E)-Octadecenoyl-[acp] + H2O (R07764, EC 2.3.1.-, 4.2.1.-). Catalysed by 3-hydroxyacyl-[acyl-carrier-protein] dehydratase: fabZ.
(2E)-Octadecenoyl-[acp] <=> Octadecanoyl-[acyl-carrier protein]. (2E)-Octadecenoyl-[acp] + NADH + H+ <=> Octadecanoyl-[acyl-carrier protein] + NAD+ (R07765, EC 1.3.1.9). Catalysed by enoyl-[acyl-carrier protein] reductase I: AOP6_1013.
CoA <=> Acyl-carrier protein. CoA + Apo-[acyl-carrier protein] <=> Adenosine 3',5'-bisphosphate + Acyl-carrier protein (R01625, EC 2.7.8.7). Catalysed by holo-[acyl-carrier protein] synthase: acpS (AOP6_2197).
Acyl-carrier protein <=> Pantetheine 4'-phosphate. Acyl-carrier protein + H2O <=> Pantetheine 4'-phosphate + Apo-[acyl-carrier protein] (R01623, EC 3.1.4.14). Catalysed by acyl carrier protein phosphodiesterase: acpH (AOP6_1098).
Pantetheine 4'-phosphate <=> Dephospho-CoA. Dephospho-CoA + H2O <=> Pantetheine 4'-phosphate + AMP (R03036, EC 3.6.1.9). Catalysed by nucleoside triphosphate diphosphatase: mazG (AOP6_1608).
Acetoacetyl-CoA <=> (S)-3-Hydroxybutanoyl-CoA. (S)-3-Hydroxybutanoyl-CoA + NADP+ <=> Acetoacetyl-CoA + NADPH + H+ (R01976, EC 1.1.1.157). Catalysed by 3-hydroxybutyryl-CoA dehydrogenase: AOP6_1746.
(S)-3-Hydroxybutanoyl-CoA <=> (R)-3-Hydroxybutanoyl-CoA (R03276, EC 5.1.2.3). Catalysed by 3-hydroxyacyl-CoA dehydrogenase / enoyl-CoA hydratase / 3-hydroxybutyryl-CoA epimerase: fadJ.
Propanoyl-CoA <=> Propanoyl phosphate. Propanoyl-CoA + Orthophosphate <=> Propanoyl phosphate + CoA (R00921, EC 2.3.1.8). Catalysed by phosphate acetyltransferase: pta.
Propanoyl-CoA <=> 2-Methylacetoacetyl-CoA. Propanoyl-CoA + Acetyl-CoA <=> CoA + 2-Methylacetoacetyl-CoA (R00927, EC 2.3.1.16). Catalysed by acetyl-CoA acyltransferase: AOP6_0868.
L-Glutamate <=> L-Glutamine. L-Glutamine + H2O <=> L-Glutamate + Ammonia (R00256, EC 3.5.1.2, 6.3.5.5). Catalysed by carbamoyl-phosphate synthase large subunit: AOP6_0264, carB; carbamoyl-phosphate synthase small subunit: carA; phosphoribosylformylglycinamidine synthase subunit PurQ / glutaminase: purQ.
L-Glutamate <=> D-Glutamate (R00260, EC 5.1.1.3). Catalysed by glutamate racemase: murI (AOP6_2444).
2-Oxoglutarate <=> L-Glutamate. 2 L-Glutamate + NADP+ <=> L-Glutamine + 2-Oxoglutarate + NADPH + H+ (R00114, EC 1.4.1.13). Catalysed by glutamate synthase (NADPH) large chain: gltS.
(4R)-4-Hydroxy-2-oxoglutarate <=> L-erythro-4-Hydroxyglutamate. L-erythro-4-Hydroxyglutamate + 2-Oxoglutarate <=> (4R)-4-Hydroxy-2-oxoglutarate + L-Glutamate (R05052, EC 2.6.1.1). Catalysed by aspartate aminotransferase: AOP6_1417.
Glyoxylate <=> Glycolate. Glycolate + Acceptor <=> Glyoxylate + Reduced acceptor (R00476, EC 1.1.99.14). Catalysed by glycolate dehydrogenase FAD-linked subunit: glcD-2, glcD-1; glycolate dehydrogenase iron-sulfur subunit: glcF-2, glcF-1.
Glycine <=> L-2-Amino-3-oxobutanoic acid. Acetyl-CoA + Glycine <=> CoA + L-2-Amino-3-oxobutanoic acid (R00371, EC 2.3.1.29). Catalysed by glycine C-acetyltransferase: bioF (AOP6_1198).
Glycine <=> L-Threonine. L-Threonine <=> Glycine + Acetaldehyde (R00751, EC 4.1.2.48). Catalysed by threonine aldolase: ltaE (AOP6_2596).
Ammonia <=> Hydroxylamine. Ammonia + NAD+ + H2O <=> Hydroxylamine + NADH + H+ (R00143, EC 1.7.99.1). Catalysed by hydroxylamine reductase: hcp_1 (AOP6_1685), hcp_2 (AOP6_2614).
Acetate <=> Acetyl-CoA. Acetyl-CoA + H2O <=> CoA + Acetate (R00227, EC 3.1.2.1). Catalysed by acetyl-CoA hydrolase: ato-1 (AOP6_1047), ato-2 (AOP6_1757).
alpha-D-Ribose 1,2-cyclic phosphate 5-phosphate <=> D-Ribose 1,5-bisphosphate. alpha-D-Ribose 1,2-cyclic phosphate 5-phosphate + H2O <=> D-Ribose 1,5-bisphosphate (R10205, EC 3.1.4.55). Catalysed by phosphoribosyl 1,2-cyclic phosphate phosphodiesterase: AOP6_0311.
(S)-Lactate <=> (R)-Lactate (R01450, EC 5.1.2.1). Catalysed by lactate racemase: AOP6_2516.
Acetyl phosphate <=> Acetate. Acetyl phosphate + H2O <=> Acetate + Orthophosphate (R00317, EC 3.6.1.7). Catalysed by acylphosphatase: acyP (AOP6_2325).
Pyruvate <=> L-Cysteine. L-Cysteine + H2O <=> Hydrogen sulfide + Pyruvate + Ammonia (R00782, EC 4.4.1.13). Catalysed by cysteine-S-conjugate beta-lyase: AOP6_1686.
L-Cystine <=> Thiocysteine. L-Cystine + H2O <=> Pyruvate + Ammonia + Thiocysteine (R02408, EC 4.4.1.13). Catalysed by cysteine-S-conjugate beta-lyase: AOP6_1686.
L-Cysteate <=> 3-Sulfopyruvate. L-Cysteate + 2-Oxoglutarate <=> 3-Sulfopyruvate + L-Glutamate (R02433, EC 2.6.1.1). Catalysed by aspartate aminotransferase: AOP6_1417.
D-Alanine <=> D-Alanyl-D-alanine. ATP + 2 D-Alanine <=> ADP + Orthophosphate + D-Alanyl-D-alanine (R01150, EC 6.3.2.4). Catalysed by D-alanine-D-alanine ligase: ddl (AOP6_2309).
3-Sulfinylpyruvate <=> 3-Sulfino-L-alanine. 3-Sulfino-L-alanine + 2-Oxoglutarate <=> 3-Sulfinylpyruvate + L-Glutamate (R02619, EC 2.6.1.1). Catalysed by aspartate aminotransferase: AOP6_1417.
L-Cysteine + [Enzyme]-cysteine <=> [Enzyme]-S-sulfanylcysteine. [Enzyme]-cysteine + L-Cysteine <=> [Enzyme]-S-sulfanylcysteine + L-Alanine (R07460, EC 2.8.1.7). Catalysed by cysteine desulfurase: iscS_1 (AOP6_1451), iscS_2 (AOP6_2794).
3-Sulfino-L-alanine <=> Hypotaurine. 3-Sulfino-L-alanine <=> Hypotaurine + CO2 (R02466, EC 4.1.1.15). Catalysed by glutamate decarboxylase: AOP6_1469.
Taurine <=> L-Cysteate. L-Cysteate <=> Taurine + CO2 (R01682, EC 4.1.1.15). Catalysed by glutamate decarboxylase: AOP6_1469.
Mercaptopyruvate <=> L-Cysteine. L-Cysteine + 2-Oxoglutarate <=> Mercaptopyruvate + Glutamate (R00896, EC 2.6.1.1). Catalysed by aspartate aminotransferase: AOP6_1417.
Phosphoenolpyruvate <=> Pyruvate. Nucleoside triphosphate + Pyruvate <=> NDP + Phosphoenolpyruvate (R02320, EC 2.7.1.40). Catalysed by pyruvate kinase: pyk.
Oxaloacetate <=> L-Aspartate. L-Aspartate + H2O + Oxygen <=> Oxaloacetate + Ammonia + Hydrogen peroxide (R00357, EC 1.4.3.16). Catalysed by L-aspartate oxidase: nadB.
Glyoxylate <=> Glycolate. Glycolate + NAD+ <=> Glyoxylate + NADH + H+ (R00717, EC 1.1.1.29). Catalysed by glycerate dehydrogenase: AOP6_0685.
2-Oxoglutarate <=> Succinyl-CoA. 2-Oxoglutarate + CoA + NAD+ <=> Succinyl-CoA + CO2 + NADH + H+ (R08549, EC 1.2.1.105). Catalysed by 2-oxoglutarate dehydrogenase E1 component: sucA; dihydrolipoyl dehydrogenase: lpdA-1; 2-oxoglutarate dehydrogenase E2 component (dihydrolipoamide succinyltransferase): sucB.
D-Glutamate <=> D-Glutamine. D-Glutamine + H2O <=> D-Glutamate + Ammonia (R01579, EC 3.5.1.2). Catalysed by phosphoribosylformylglycinamidine synthase subunit PurQ / glutaminase: purQ.
2-Methylpropanoyl-CoA <=> 2-Methylprop-2-enoyl-CoA. 2-Methylpropanoyl-CoA + Acceptor <=> 2-Methylprop-2-enoyl-CoA + Reduced acceptor (R02661, EC 1.3.8.1, 1.3.8.7). Catalysed by butyryl-CoA dehydrogenase: AOP6_1738, bcd; acyl-CoA dehydrogenase: AOP6_0498.
2-Methylprop-2-enoyl-CoA <=> (S)-3-Hydroxyisobutyryl-CoA. 2-Methylprop-2-enoyl-CoA + H2O <=> (S)-3-Hydroxyisobutyryl-CoA (R04224, EC 4.2.1.17). Catalysed by 3-hydroxyacyl-CoA dehydrogenase / enoyl-CoA hydratase / 3-hydroxybutyryl-CoA epimerase: fadJ.
(S)-3-Hydroxyisobutyrate <=> (S)-Methylmalonate semialdehyde. (S)-3-Hydroxyisobutyrate + NAD+ <=> (S)-Methylmalonate semialdehyde + NADH + H+ (R05066, EC 1.1.1.31). Catalysed by 3-hydroxyisobutyrate dehydrogenase: ghr (AOP6_1503), AOP6_2160.
(9Z,12Z,15Z)-Octadecatrienoic acid <=> Phosphatidylcholine. Phosphatidylcholine + H2O <=> 1-Acyl-sn-glycero-3-phosphocholine + (9Z,12Z,15Z)-Octadecatrienoic acid (R07859, EC 3.1.1.4). Catalysed by phospholipase A1/A2: AOP6_2158.
Phosphatidylcholine <=> Phosphatidate. Phosphatidylcholine + H2O <=> Phosphatidate + Choline (R01310, EC 3.1.4.4). Catalysed by phospholipase D1/2: AOP6_1095.
(9Z,12Z,15Z)-Octadecatrienoic acid <=> Phosphatidylcholine. Phosphatidylcholine + H2O <=> 2-Acyl-sn-glycero-3-phosphocholine + (9Z,12Z,15Z)-Octadecatrienoic acid (R07860, EC 3.1.1.32). Catalysed by phospholipase A1/A2: AOP6_2158.
L-Phenylalanine <=> 2-Phenylacetamide. L-Phenylalanine + Oxygen <=> 2-Phenylacetamide + CO2 (R00698, EC 1.11.1.21). Catalysed by catalase-peroxidase: katG (AOP6_0342).
4-Coumaryl alcohol <=> p-Hydroxyphenyl lignin (R04007, EC 1.11.1.21). Catalysed by catalase-peroxidase: katG.
Coniferyl alcohol <=> Guaiacyl lignin (R02596, EC 1.11.1.21). Catalysed by catalase-peroxidase: katG.
Sinapyl alcohol <=> Syringyl lignin (R03919, EC 1.11.1.21). Catalysed by catalase-peroxidase: katG.
Itaconate <=> Itaconyl-CoA. ATP + Itaconate + CoA <=> ADP + Orthophosphate + Itaconyl-CoA (R02404, EC 6.2.1.5). Catalysed by succinyl-CoA synthetase alpha subunit: sucD; succinyl-CoA synthetase beta subunit: sucC.
D-Fructose 6-phosphate <=> D-Fructose 1,6-bisphosphate. Diphosphate + D-Fructose 6-phosphate <=> Orthophosphate + D-Fructose 1,6-bisphosphate (R00764, EC 2.7.1.90). Catalysed by ATP-dependent phosphofructokinase / diphosphate-dependent phosphofructokinase: pfk-1.
GTP <=> GMP. GTP + H2O <=> GMP + Diphosphate (R00426, EC 3.6.1.9). Catalysed by nucleoside triphosphate diphosphatase: mazG.
GTP <=> Guanosine 3'-diphosphate 5'-triphosphate. ATP + GTP <=> AMP + Guanosine 3'-diphosphate 5'-triphosphate (R00429, EC 2.7.6.5). Catalysed by GTP diphosphokinase / guanosine-3',5'-bis(diphosphate) 3'-diphosphatase: relA (AOP6_1854).
Guanosine 3'-diphosphate 5'-triphosphate <=> Guanosine 3',5'-bis(diphosphate). Guanosine 3'-diphosphate 5'-triphosphate + H2O <=> Guanosine 3',5'-bis(diphosphate) + Orthophosphate (R03409, EC 3.6.1.11, 3.6.1.40). Catalysed by exopolyphosphatase / guanosine-5'-triphosphate,3'-diphosphate pyrophosphatase: gppA-1 (AOP6_1556).
Guanosine 3',5'-bis(diphosphate) <=> GDP. Guanosine 3',5'-bis(diphosphate) + H2O <=> GDP + Diphosphate (R00336, EC 3.1.7.2). Catalysed by GTP diphosphokinase / guanosine-3',5'-bis(diphosphate) 3'-diphosphatase: relA.
GDP <=> GTP. GTP + Pyruvate <=> GDP + Phosphoenolpyruvate (R00430, EC 2.7.1.40). Catalysed by pyruvate kinase: pyk.
Guanine <=> GMP. GMP + Diphosphate <=> Guanine + 5-Phospho-alpha-D-ribose 1-diphosphate (R01229, EC 2.4.2.22, 2.4.2.8). Catalysed by hypoxanthine phosphoribosyltransferase: AOP6_0760; xanthine phosphoribosyltransferase: xpt (AOP6_2133).
Xanthine <=> Xanthosine 5'-phosphate. Xanthosine 5'-phosphate + Diphosphate <=> Xanthine + 5-Phospho-alpha-D-ribose 1-diphosphate (R02142, EC 2.4.2.22, 2.4.2.8). Catalysed by hypoxanthine phosphoribosyltransferase: AOP6_0760; xanthine phosphoribosyltransferase: xpt.
Xanthosine 5'-phosphate <=> Xanthosine. Xanthosine 5'-phosphate + H2O <=> Xanthosine + Orthophosphate (R02719, EC 3.1.3.5). Catalysed by 5'/3'-nucleotidase: surE.
Xanthosine <=> Xanthine. Xanthosine + Orthophosphate <=> Xanthine + alpha-D-Ribose 1-phosphate (R02297, EC 2.4.2.1). Catalysed by purine-nucleoside phosphorylase: deoD; purine/pyrimidine-nucleoside phosphorylase: AOP6_0528.
dGTP <=> dGMP. dGTP + H2O <=> dGMP + Diphosphate (R01855, EC 3.6.1.-). Catalysed by XTP/dITP diphosphohydrolase: AOP6_1676.
dGTP <=> Deoxyguanosine. dGTP + H2O <=> Deoxyguanosine + Triphosphate (R01856, EC 3.1.5.1). Catalysed by dGTPase: AOP6_1530, AOP6_2061.
Deoxyguanosine <=> dGMP. dGMP + H2O <=> Deoxyguanosine + Orthophosphate (R01968, EC 3.1.3.5). Catalysed by 5'/3'-nucleotidase: surE.
Deoxyguanosine <=> Guanine. Deoxyguanosine + Orthophosphate <=> Guanine + 2-Deoxy-D-ribose 1-phosphate (R01969, EC 2.4.2.1). Catalysed by purine-nucleoside phosphorylase: deoD.
GTP <=> dGTP. GTP + Formate <=> dGTP + CO2 + H2O (R11633, EC 1.1.98.6). Catalysed by ribonucleoside-triphosphate reductase (formate): AOP6_2451.
Folinic acid <=> 5,10-Methenyltetrahydrofolate. ATP + Folinic acid + H+ <=> ADP + Orthophosphate + 5,10-Methenyltetrahydrofolate (R02301, EC 6.3.3.2). Catalysed by 5-formyltetrahydrofolate cyclo-ligase: AOP6_0958.
Tetrahydrofolate <=> 10-Formyltetrahydrofolate. L-Methionyl-tRNA + 10-Formyltetrahydrofolate <=> Tetrahydrofolate + N-Formylmethionyl-tRNA (R03940, EC 2.1.2.9). Catalysed by methionyl-tRNA formyltransferase: fmt (AOP6_2720).
Tetrahydrofolate <=> 5,10-Methenyltetrahydrofolate. 5'-Phosphoribosylglycinamide + 5,10-Methenyltetrahydrofolate + H2O <=> 5'-Phosphoribosyl-N-formylglycinamide + Tetrahydrofolate (R04326, EC 2.1.2.2). Catalysed by phosphoribosylglycinamide formyltransferase 1: purN.
L-Methionine <=> Methanethiol. O-Acetyl-L-homoserine + Methanethiol <=> L-Methionine + Acetate (R00651, EC 2.5.1.49). Catalysed by O-acetylhomoserine (thiol)-lyase: metY-2 (AOP6_1786), metY-1 (AOP6_1787).
Adenylyl sulfate <=> P1,P4-Bis(5'-adenosyl)tetraphosphate. Adenylyl sulfate + ATP <=> Sulfate + P1,P4-Bis(5'-adenosyl)tetraphosphate (R01618, EC 2.7.7.53). Catalysed by ATP adenylyltransferase: AOP6_1238.
Adenosine <=> Adenine. Adenosine + Orthophosphate <=> Adenine + alpha-D-Ribose 1-phosphate (R01561, EC 2.4.2.1). Catalysed by purine-nucleoside phosphorylase: deoD; purine-nucleoside/S-methyl-5'-thioadenosine phosphorylase / adenosine deaminase: AOP6_0423; purine/pyrimidine-nucleoside phosphorylase: AOP6_0528.
AMP <=> Adenine. AMP + Diphosphate <=> Adenine + 5-Phospho-alpha-D-ribose 1-diphosphate (R00190, EC 2.4.2.7). Catalysed by adenine phosphoribosyltransferase: apt (AOP6_1575).
P1,P4-Bis(5'-adenosyl)tetraphosphate <=> ADP. ADP + ATP <=> Orthophosphate + P1,P4-Bis(5'-adenosyl)tetraphosphate (R00126, EC 2.7.7.53). Catalysed by ATP adenylyltransferase: AOP6_1238.
ATP <=> AMP. ATP + H2O <=> AMP + Diphosphate (R00087, EC 3.6.1.9). Catalysed by nucleoside triphosphate diphosphatase: mazG.
dATP <=> dADP. dATP + Pyruvate <=> dADP + Phosphoenolpyruvate (R01138, EC 2.7.1.40). Catalysed by pyruvate kinase: pyk.
dADP <=> dAMP. ATP + dAMP <=> ADP + dADP (R01547, EC 2.7.4.3). Catalysed by adenylate kinase: adk.
dAMP <=> Deoxyadenosine. dAMP + H2O <=> Deoxyadenosine + Orthophosphate (R02088, EC 3.1.3.5). Catalysed by 5'/3'-nucleotidase: surE.
Deoxyadenosine <=> Adenine. Deoxyadenosine + Orthophosphate <=> Adenine + 2-Deoxy-D-ribose 1-phosphate (R02557, EC 2.4.2.1). Catalysed by purine-nucleoside phosphorylase: deoD.
ATP <=> dATP. ATP + Formate <=> dATP + CO2 + H2O (R11634, EC 1.1.98.6). Catalysed by ribonucleoside-triphosphate reductase (formate): AOP6_2451.
Cob(I)yrinate a,c diamide <=> Adenosyl cobyrinate a,c diamide. Cob(I)yrinate a,c diamide + ATP <=> Adenosyl cobyrinate a,c diamide + Triphosphate (R05220, EC 2.5.1.17). Catalysed by cob(I)alamin adenosyltransferase: btuR, cobA_1, cobA_2.
1-(5'-Phosphoribosyl)-5-amino-4-imidazolecarboxamide <=> 5-Amino-4-imidazolecarboxyamide. 1-(5'-Phosphoribosyl)-5-amino-4-imidazolecarboxamide + Diphosphate <=> 5-Amino-4-imidazolecarboxyamide + 5-Phospho-alpha-D-ribose 1-diphosphate (R04378, EC 2.4.2.7). Catalysed by adenine phosphoribosyltransferase: apt.
Hypoxanthine <=> Deoxyinosine. Deoxyinosine + Orthophosphate <=> Hypoxanthine + 2-Deoxy-D-ribose 1-phosphate (R02748, EC 2.4.2.1). Catalysed by purine-nucleoside phosphorylase: deoD.
IMP <=> Hypoxanthine. IMP + Diphosphate <=> Hypoxanthine + 5-Phospho-alpha-D-ribose 1-diphosphate (R01132, EC 2.4.2.8). Catalysed by hypoxanthine phosphoribosyltransferase: AOP6_0760.
IMP <=> GMP. IMP + Ammonia + NADP+ <=> GMP + NADPH + H+ (R01134, EC 1.7.1.7). Catalysed by GMP reductase: guaC (AOP6_0530).
Dimethylallyl diphosphate <=> tRNA containing 6-isopentenyladenosine. Dimethylallyl diphosphate + tRNA adenine <=> Diphosphate + tRNA containing 6-isopentenyladenosine (R01122, EC 2.5.1.75). Catalysed by tRNA dimethylallyltransferase: miaA (AOP6_1834), miaA2 (AOP6_2746).
D-Fructose 1-phosphate <=> Glycerone phosphate. D-Fructose 1-phosphate <=> Glycerone phosphate + D-Glyceraldehyde (R02568, EC 4.1.2.13). Catalysed by fructose-bisphosphate aldolase, class II: fbaA.
D-Mannose <=> D-Mannose 6-phosphate. Protein N(pi)-phospho-L-histidine + D-Mannose <=> Protein histidine + D-Mannose 6-phosphate (R02630, EC 2.7.1.191). Catalysed by mannose PTS system EIIA component: AOP6_1341.
beta-D-Glucose <=> beta-D-Glucose 6-phosphate. ATP + beta-D-Glucose <=> ADP + beta-D-Glucose 6-phosphate (R01600, EC 2.7.1.2). Catalysed by glucokinase: AOP6_1242.
CTP <=> CMP. CTP + H2O <=> CMP + Diphosphate (R00515, EC 3.6.1.9, 3.6.1.-). Catalysed by nucleoside triphosphate diphosphatase: mazG; nucleoside triphosphate pyrophosphatase: AOP6_0479.
CMP <=> Cytidine. CMP + H2O <=> Cytidine + Orthophosphate (R00511, EC 3.1.3.5). Catalysed by 5'/3'-nucleotidase: surE.
Cytidine <=> Uridine. Cytidine + H2O <=> Uridine + Ammonia (R01878, EC 3.5.4.5). Catalysed by cytidine deaminase: AOP6_1056.
Cytidine <=> Cytosine. Cytidine + Orthophosphate <=> Cytosine + alpha-D-Ribose 1-phosphate (R02296, EC 2.4.2.2). Catalysed by purine/pyrimidine-nucleoside phosphorylase: AOP6_0528.
CDP <=> CMP. ATP + CMP <=> ADP + CDP (R00512, EC 2.7.4.25). Catalysed by CMP/dCMP kinase: cmk (AOP6_1421).
dUDP <=> dUMP. ATP + dUMP <=> ADP + dUDP (R02098, EC 2.7.4.9). Catalysed by dTMP kinase: tmk.
dUMP <=> dCMP. dCMP + H2O <=> dUMP + Ammonia (R01663, EC 3.5.4.12). Catalysed by dCMP deaminase: AOP6_1597.
dUTP <=> UTP. UTP + Formate <=> dUTP + CO2 + H2O (R11635, EC 1.1.98.6). Catalysed by ribonucleoside-triphosphate reductase (formate): AOP6_2451.
CTP <=> dCTP. CTP + Formate <=> dCTP + CO2 + H2O (R11636, EC 1.1.98.6). Catalysed by ribonucleoside-triphosphate reductase (formate): AOP6_2451.
L-Lysine <=> (3S)-3,6-Diaminohexanoate (R00461, EC 5.4.3.2). Catalysed by lysine 2,3-aminomutase: AOP6_0255, ablA (AOP6_0692), yjeK_1 (AOP6_1508), yjeK_2 (AOP6_2159).
L-Serine <=> 5,10-Methylenetetrahydromethanopterin. L-Serine + 5,6,7,8-Tetrahydromethanopterin <=> 5,10-Methylenetetrahydromethanopterin + Glycine + H2O (R09099, EC 2.1.2.1). Catalysed by glycine hydroxymethyltransferase: glyA.
Uroporphyrinogen I <=> Coproporphyrinogen I. Uroporphyrinogen I <=> Coproporphyrinogen I + 4 CO2 (R04972, EC 4.1.1.37). Catalysed by uroporphyrinogen decarboxylase: hemE.
Hydroxyproline <=> L-1-Pyrroline-3-hydroxy-5-carboxylate. Hydroxyproline + NAD+ <=> L-1-Pyrroline-3-hydroxy-5-carboxylate + NADH + H+ (R03291, EC 1.5.1.2). Catalysed by pyrroline-5-carboxylate reductase: proC.
Hydroxyproline <=> L-1-Pyrroline-3-hydroxy-5-carboxylate. Hydroxyproline + NADP+ <=> L-1-Pyrroline-3-hydroxy-5-carboxylate + NADPH + H+ (R03293, EC 1.5.1.2). Catalysed by pyrroline-5-carboxylate reductase: proC.
alpha-D-Ribose 1-phosphate <=> D-Ribose 5-phosphate (R01057, EC 5.4.2.7). Catalysed by phosphopentomutase: AOP6_2065.
UMP <=> UTP. UTP + H2O <=> UMP + Diphosphate (R00662, EC 3.6.1.9, 3.6.1.-). Catalysed by nucleoside triphosphate diphosphatase: mazG; nucleoside triphosphate pyrophosphatase: AOP6_0479.
UMP <=> Uridine. UMP + H2O <=> Uridine + Orthophosphate (R00963, EC 3.1.3.5). Catalysed by 5'/3'-nucleotidase: surE.
UMP <=> Uracil. UMP + Diphosphate <=> Uracil + 5-Phospho-alpha-D-ribose 1-diphosphate (R00966, EC 2.4.2.9). Catalysed by uracil phosphoribosyltransferase: upp (AOP6_1821); pyrimidine operon attenuation protein / uracil phosphoribosyltransferase: pyrR (AOP6_1537).
Thiamin diphosphate <=> Thiamin monophosphate. Thiamin diphosphate + H2O <=> Thiamin monophosphate + Orthophosphate (R00615, EC 3.6.1.-). Catalysed by ribosome biogenesis GTPase / thiamine phosphate phosphatase: rsgA.
Thiamin diphosphate <=> Thiamin triphosphate. Thiamin diphosphate + ADP <=> Thiamin triphosphate + AMP (R11319, EC 2.7.4.3). Catalysed by adenylate kinase: adk.
Inositol 1-phosphate <=> myo-Inositol. Inositol 1-phosphate + H2O <=> myo-Inositol + Orthophosphate (R01185, EC 3.1.3.25). Catalysed by myo-inositol-1(or 4)-monophosphatase: hisN.
2-Polyprenyl-6-methoxy-1,4-benzoquinone <=> 2-Polyprenyl-3-methyl-6-methoxy-1,4-benzoquinone. 2-Polyprenyl-6-methoxy-1,4-benzoquinone + S-Adenosyl-L-methionine <=> 2-Polyprenyl-3-methyl-6-methoxy-1,4-benzoquinone + S-Adenosyl-L-homocysteine (R08774). Catalysed by demethylmenaquinone methyltransferase / 2-methoxy-6-polyprenyl-1,4-benzoquinol methylase: ubiE.
Links Ubiquinol and Ubiquinone. 2 Ubiquinol + Oxygen + 4 H+ <=> 2 Ubiquinone + 2 H2O + 4 H+ (R11325, EC 7.1.1.7). Catalysed by cytochrome bd ubiquinol oxidase subunit I: cydA (AOP6_2873); cytochrome bd ubiquinol oxidase subunit II: AOP6_2874.
meso-2,6-Diaminoheptanedioate <=> UDP-N-acetylmuramoyl-L-alanyl-gamma-D-glutamyl-meso-2,6-diaminopimelate. ATP + UDP-N-acetylmuramoyl-L-alanyl-D-glutamate + meso-2,6-Diaminoheptanedioate <=> ADP + Orthophosphate + UDP-N-acetylmuramoyl-L-alanyl-gamma-D-glutamyl-meso-2,6-diaminopimelate (R02788, EC 6.3.2.13). Catalysed by UDP-N-acetylmuramoyl-L-alanyl-D-glutamate--2,6-diaminopimelate ligase: murE (AOP6_2317).

The pathway described above: Metabolic pathways - Desulfuromonas sp. AOP6
KEGG pathway dep01100
